Pathway: Base excision repair - Clostridium botulinum E3
KEGG pathway cbt03410
Organism: Clostridium botulinum E3 (Prokaryotes > Bacteria > Clostridia > Clostridium)
Derived from the reference map by orthology, which does not show that the pathway is active here.
Class: Genetic Information Processing > Replication and repair

[Genes]
* CLH_0367: 8-oxoguanine DNA glycosylase [K03660; EC 3.2.2.-, 4.2.99.18]
* nth (CLH_2824): endonuclease III [K10773; EC 3.2.2.-, 4.2.99.18]
* ung (CLH_3126): uracil-DNA glycosylase [K03648; EC 3.2.2.27]
* CLH_0116: DNA-3-methyladenine glycosylase [K03652; EC 3.2.2.21]
* xth (CLH_1864): exodeoxyribonuclease III [K01142; EC 3.1.11.2]
* CLH_0676: AP endonuclease, family 2 [K01151; EC 3.1.21.2]
* polA (CLH_2397): DNA polymerase I [K02335; EC 2.7.7.7]
* recJ (CLH_0750): single-stranded-DNA-specific exonuclease RecJ [K07462; EC 3.1.-.-]
* ligA (CLH_0395): DNA ligase, NAD-dependent [K01972; EC 6.5.1.2]
